A KEGG organism pathway
Organism: Scyliorhinus torazame (cloudy catshark) (Eukaryotes > Animals > other Vertebrates > Cartilaginous fishes)
Projected from a reference pathway through KEGG orthologs, so not all of it need apply to this organism.
Only part of this genome's gene assignments is listed here.

[Reaction sequence 1 (genes listed for only part of it)]
Step 1: Acetyl-CoA + Oxaloacetate <=> Citrate. Reaction R00351.
Step 2: Citrate => Isocitrate. Citrate <=> cis-Aconitate + H2O (R01325, EC 4.2.1.3). Catalysed by aconitate hydratase: aco2 (140403823), aco1 (140429859). Then: Isocitrate <=> cis-Aconitate + H2O (R01900, EC 4.2.1.3). Catalysed by aconitate hydratase: aco2, aco1. Alternatively: Citrate <=> Isocitrate (R01324, EC 4.2.1.3). Catalysed by aconitate hydratase: aco2, aco1.
Step 3: Isocitrate => 2-Oxoglutarate. Isocitrate + NADP+ <=> Oxalosuccinate + NADPH + H+ (R01899, EC 1.1.1.42). Catalysed by isocitrate dehydrogenase: idh2 (140386405), idh1 (140393689). Then: Oxalosuccinate <=> 2-Oxoglutarate + CO2 (R00268, EC 1.1.1.42). Catalysed by isocitrate dehydrogenase: idh2, idh1. Alternatively: Isocitrate + NADP+ <=> 2-Oxoglutarate + CO2 + NADPH + H+ (R00267, EC 1.1.1.42). Catalysed by isocitrate dehydrogenase: idh2, idh1. Alternatively: Isocitrate + NAD+ <=> 2-Oxoglutarate + CO2 + NADH + H+ (R00709, EC 1.1.1.41). Catalysed by isocitrate dehydrogenase (NAD+): idh3a (140404435).
Step 4: 2-Oxoglutarate + Enzyme N6-(lipoyl)lysine => [Dihydrolipoyllysine-residue succinyltransferase] S-succinyldihydrolipoyllysine. Reaction R00621 then R03316 or R01700.
Step 5: [Dihydrolipoyllysine-residue succinyltransferase] S-succinyldihydrolipoyllysine => Succinyl-CoA + Enzyme N6-(dihydrolipoyl)lysine. Reaction R02570.
Step 6: Enzyme N6-(dihydrolipoyl)lysine => Enzyme N6-(lipoyl)lysine. Enzyme N6-(dihydrolipoyl)lysine + NAD+ <=> Enzyme N6-(lipoyl)lysine + NADH + H+ (R07618, EC 1.8.1.4). Catalysed by dihydrolipoyl dehydrogenase: dld (140388191).
Step 7: Succinyl-CoA <=> Succinate. GTP + Succinate + CoA <=> GDP + Orthophosphate + Succinyl-CoA (R00432, EC 6.2.1.4). Catalysed by succinyl-CoA synthetase alpha subunit: suclg1 (140409275). Alternatively: ITP + Succinate + CoA <=> IDP + Orthophosphate + Succinyl-CoA (R00727, EC 6.2.1.4). Catalysed by succinyl-CoA synthetase alpha subunit: suclg1.
Step 8: Succinate <=> Fumarate. Quinone + Succinate <=> Hydroquinone + Fumarate (R02164, EC 1.3.5.1). Catalysed by succinate dehydrogenase (ubiquinone) flavoprotein subunit: sdha (140385318); succinate dehydrogenase (ubiquinone) iron-sulfur subunit: sdhb (140392752).
Step 9: Fumarate <=> (S)-Malate. (S)-Malate <=> Fumarate + H2O (R01082, EC 4.2.1.2). Catalysed by fumarate hydratase, class II: fh (140426550).
Step 10: (S)-Malate <=> Oxaloacetate. (S)-Malate + NAD+ <=> Oxaloacetate + NADH + H+ (R00342, EC 1.1.1.37). Catalysed by malate dehydrogenase: mdh2 (140386664).

[Reaction sequence 2 (genes listed for only part of it)]
Step 1: alpha-D-Glucose => alpha-D-Glucose 6-phosphate. ATP + alpha-D-Glucose <=> ADP + alpha-D-Glucose 6-phosphate (R01786, EC 2.7.1.1). Catalysed by hexokinase: hk1 (140392955).
Step 2: alpha-D-Glucose 6-phosphate <=> D-Fructose 6-phosphate. Reaction R13199.
Step 3: D-Fructose 6-phosphate => D-Fructose 1,6-bisphosphate. ATP + D-Fructose 6-phosphate <=> ADP + D-Fructose 1,6-bisphosphate (R00756, EC 2.7.1.11). Catalysed by 6-phosphofructokinase 1: 140424825.
Step 4: D-Fructose 1,6-bisphosphate <=> Glycerone phosphate + D-Glyceraldehyde 3-phosphate (R01068, EC 4.1.2.13). Catalysed by fructose-bisphosphate aldolase, class I: 140387028.
Step 5: Glycerone phosphate <=> D-Glyceraldehyde 3-phosphate. Reaction R01015.
Step 6: D-Glyceraldehyde 3-phosphate <=> 3-Phospho-D-glyceroyl phosphate. D-Glyceraldehyde 3-phosphate + Orthophosphate + NAD+ <=> 3-Phospho-D-glyceroyl phosphate + NADH + H+ (R01061, EC 1.2.1.12). Catalysed by glyceraldehyde 3-phosphate dehydrogenase (phosphorylating): gapdh (140392948).
Step 7: 3-Phospho-D-glyceroyl phosphate <=> 3-Phospho-D-glycerate. Reaction R01512.
Step 8: 3-Phospho-D-glycerate <=> 2-Phospho-D-glycerate. 2-Phospho-D-glycerate <=> 3-Phospho-D-glycerate (R01518, EC 5.4.2.11). Catalysed by 2,3-bisphosphoglycerate-dependent phosphoglycerate mutase: pgam1b (140392484), 140397006.
Step 9: 2-Phospho-D-glycerate <=> Phosphoenolpyruvate. 2-Phospho-D-glycerate <=> Phosphoenolpyruvate + H2O (R00658, EC 4.2.1.11). Catalysed by enolase 1/2/3: eno1a (140392580), 140392921.
Step 10: Phosphoenolpyruvate => Pyruvate. ATP + Pyruvate <=> ADP + Phosphoenolpyruvate (R00200, EC 2.7.1.40). Catalysed by pyruvate kinase: 140404400.

[Reaction sequence 3 (genes listed for only part of it)]
Step 1: beta-D-Glucose 6-phosphate => D-Glucono-1,5-lactone 6-phosphate. Reaction R02736 or R10907.
Step 2: D-Glucono-1,5-lactone 6-phosphate => 6-Phospho-D-gluconate. Reaction R02035.
Step 3: 6-Phospho-D-gluconate => D-Ribulose 5-phosphate. 6-Phospho-D-gluconate + NADP+ <=> D-Ribulose 5-phosphate + CO2 + NADPH + H+ (R01528, EC 1.1.1.44). Catalysed by 6-phosphogluconate dehydrogenase: pgd (140392559). Alternatively: 6-Phospho-D-gluconate + NAD+ <=> D-Ribulose 5-phosphate + CO2 + NADH + H+ (R10221, EC 1.1.1.343). Catalysed by 6-phosphogluconate dehydrogenase: pgd.

[Further reactions]
* Propanoyl-CoA => (S)-Methylmalonyl-CoA. ATP + Propanoyl-CoA + HCO3- <=> ADP + Orthophosphate + (S)-Methylmalonyl-CoA (R01859, EC 6.4.1.3). Catalysed by propionyl-CoA carboxylase beta subunit: pccb (140389960).
* (R)-Methylmalonyl-CoA <=> Succinyl-CoA (R00833, EC 5.4.99.2). Catalysed by methylmalonyl-CoA mutase: mmut (140410678).
* D-Fructose 1,6-bisphosphate => D-Fructose 6-phosphate. D-Fructose 1,6-bisphosphate + H2O <=> D-Fructose 6-phosphate + Orthophosphate (R00762, EC 3.1.3.11). Catalysed by fructose-1,6-bisphosphatase I: 140429559.
* D-Erythrose 4-phosphate + Glycerone phosphate => Sedoheptulose 1,7-bisphosphate. Sedoheptulose 1,7-bisphosphate <=> Glycerone phosphate + D-Erythrose 4-phosphate (R01829, EC 4.1.2.13). Catalysed by fructose-bisphosphate aldolase, class I: 140387028.
* Glycine => L-Serine. 5,10-Methylenetetrahydrofolate + Glycine + H2O <=> Tetrahydrofolate + L-Serine (R00945, EC 2.1.2.1). Catalysed by glycine hydroxymethyltransferase: shmt1 (140394133).
* Glycine => Ammonia. Glycine + Tetrahydrofolate + NAD+ <=> 5,10-Methylenetetrahydrofolate + Ammonia + CO2 + NADH + H+ (R01221, EC 1.4.1.27). Catalysed by dihydrolipoyl dehydrogenase: dld.
* Oxaloacetate <=> L-Aspartate. L-Aspartate + 2-Oxoglutarate <=> Oxaloacetate + L-Glutamate (R00355, EC 2.6.1.1). Catalysed by aspartate aminotransferase, mitochondrial: 140430872.
* Acetate => Acetyl-CoA. ATP + Acetate + CoA <=> AMP + Diphosphate + Acetyl-CoA (R00235, EC 6.2.1.1). Catalysed by acetyl-CoA synthetase: acss2 (140428481).
* Propanoyl-CoA => Propenoyl-CoA. Electron-transferring flavoprotein + Propanoyl-CoA <=> Reduced electron-transferring flavoprotein + Propenoyl-CoA (R04432, EC 1.3.8.1). Catalysed by butyryl-CoA dehydrogenase: acads (140409152).
* Propanoyl-CoA => Propenoyl-CoA. Propanoyl-CoA + Oxygen <=> Propenoyl-CoA + Hydrogen peroxide (R12356, EC 1.3.3.6). Catalysed by acyl-CoA oxidase: acox1 (140395354).
* Dihydrolipoylprotein => Lipoylprotein. Dihydrolipoylprotein + NAD+ <=> Lipoylprotein + NADH + H+ (R03815, EC 1.8.1.4). Catalysed by dihydrolipoyl dehydrogenase: dld.
* D-Ribose 5-phosphate <=> 5-Phospho-alpha-D-ribose 1-diphosphate. ATP + D-Ribose 5-phosphate <=> AMP + 5-Phospho-alpha-D-ribose 1-diphosphate (R01049, EC 2.7.6.1). Catalysed by ribose-phosphate pyrophosphokinase: 140428066.
* 2-Oxoglutarate <=> L-Glutamate. L-Glutamate + NADP+ + H2O <=> 2-Oxoglutarate + Ammonia + NADPH + H+ (R00248, EC 1.4.1.3). Catalysed by glutamate dehydrogenase (NAD(P)+): 140403666.
* Pyruvate => Acetyl-CoA. Pyruvate + CoA + NAD+ <=> Acetyl-CoA + CO2 + NADH + H+ (R00209, EC 1.2.1.104). Catalysed by pyruvate dehydrogenase E1 component subunit alpha: 140428088; pyruvate dehydrogenase E1 component subunit beta: pdhb (140388358); dihydrolipoyl dehydrogenase: dld.
* Butanoyl-CoA => Crotonoyl-CoA. Butanoyl-CoA + FAD <=> FADH2 + Crotonoyl-CoA (R01175, EC 1.3.3.6, 1.3.8.1). Catalysed by acyl-CoA oxidase: acox1; butyryl-CoA dehydrogenase: acads.
* 2-Oxoglutarate => Succinyl-CoA. 2-Oxoglutarate + CoA + NAD+ <=> Succinyl-CoA + CO2 + NADH + H+ (R08549, EC 1.2.1.105). Catalysed by dihydrolipoyl dehydrogenase: dld.
* Formaldehyde => Formate. S-(Hydroxymethyl)glutathione + NAD+ <=> S-Formylglutathione + NADH + H+ (R06983, EC 1.1.1.284). Catalysed by S-(hydroxymethyl)glutathione dehydrogenase / alcohol dehydrogenase: 140408293.

This pathway is Carbon metabolism - Scyliorhinus torazame (cloudy catshark).
KEGG pathway stoz01200
Class: Pathway map

[Modules complete in this genome]
* PRPP biosynthesis, ribose-5P => PRPP (M00005)
